Bacterial secretion system - Verrucosispora sp. TAA-831
KEGG pathway vet03070
Organism: Verrucosispora sp. TAA-831 (Prokaryotes > Bacteria > Actinomycetota > Micromonospora)
Genes are placed on KEGG's reference pathway by orthology. The organism may not use every step.
Only part of this genome's gene assignments is listed here.
Class: Environmental Information Processing > Membrane transport

Gram-negative bacteria secrete a wide range of proteins whose functions include biogenesis of organelles, such as pilli and flagella, nutrient acquisition, virulence, and efflux of drugs and other toxins. Six distinct secretion systems have been shown to mediate protein export through the inner and outer membranes of Gram-negative bacteria. These pathways are highly conserved throughout the Gram-negative bacterial species. In Gram-positive bacteria, secreted proteins are commonly translocated across the single membrane by the Sec pathway or the two-arginine (Tat) pathway.

Genes
- secA (ACQVFL_04965): preprotein translocase subunit SecA [K03070; EC 7.4.2.8]
- secA2 (ACQVFL_12155): preprotein translocase subunit SecA [K03070; EC 7.4.2.8]
- secE (ACQVFL_26605): preprotein translocase subunit SecE [K03073]
- secF (ACQVFL_10155): preprotein translocase subunit SecF [K03074]
- secG (ACQVFL_21630): preprotein translocase subunit SecG [K03075]
- secY (ACQVFL_26430): preprotein translocase subunit SecY [K03076]
- ffh (ACQVFL_06990): signal recognition particle subunit SRP54 [K03106; EC 3.6.5.4]
- ftsY (ACQVFL_06965): fused signal recognition particle receptor [K03110]
- tatA (ACQVFL_13700): sec-independent protein translocase protein TatA [K03116]
- tatC (ACQVFL_13705): sec-independent protein translocase protein TatC [K03118]
- yajC (ACQVFL_10145): preprotein translocase subunit YajC [K03210]
- yidC (ACQVFL_11375): YidC/Oxa1 family membrane protein insertase [K03217]
- yidC (ACQVFL_30295): YidC/Oxa1 family membrane protein insertase [K03217]
